One subsystem of iMM904TKs (JBEI/jqmm), a genome-scale metabolic model of Saccharomyces cerevisiae S288C: 83 reactions and 30 genes.

1. adenylate kinase, EC 2.7.4.3
   AMP + ATP <-> 2 ADP  (cytoplasm)
   Genes: ADK1 [YDR226W]

2. adenylate kinase, mitochondrial, EC 2.7.4.3
   AMP + ATP <-> 2 ADP  (mitochondrion)
   Genes: ADK2 [YER170W]

3. adentylate kinase (GTP), EC 2.7.4.10, 2.7.4.4
   AMP + GTP <-> ADP + GDP  (cytoplasm)
   Genes: ADK1 [YDR226W]

4. adentylate kinase (GTP), EC 2.7.4.10, 2.7.4.4
   AMP + GTP <-> ADP + GDP  (mitochondrion)
   Genes: ADK2 [YER170W]

5. adentylate kinase (ITP), mitochondrial
   AMP + ITP <-> ADP + IDP  (mitochondrion)
   Genes: ADK2 [YER170W]

6. AMP nucleosidase, EC 3.2.2.4
   AMP + H2O -> Adenine + alpha-D-Ribose 5-phosphate  (cytoplasm)
   Genes: AMD1 [YML035C] or YBR284W or YJL070C

7. adenine deaminase, EC 3.5.4.2
   Adenine + H+ + H2O -> Hypoxanthine + Ammonium  (cytoplasm)
   Genes: AAH1 [YNL141W]

8. hypoxanthine phosphoribosyltransferase (Hypoxanthine), EC 2.4.2.8
   Hypoxanthine + 5-Phospho-alpha-D-ribose 1-diphosphate -> IMP + Diphosphate  (cytoplasm)
   Genes: HPT1 [YDR399W]

9. 5'-nucleotidase (IMP), EC 3.1.3.5, 3.1.3.99
   H2O + IMP -> Inosine + Phosphate  (cytoplasm)
   Genes: ISN1 [YOR155C]

10. insosine kinase, EC 2.7.1.73
   ATP + Inosine -> ADP + H+ + IMP  (cytoplasm)

11. purine-nucleoside phosphorylase (Inosine), EC 2.4.2.1, 2.4.2.15
   Inosine + Phosphate <-> Hypoxanthine + alpha-D-Ribose 1-phosphate  (cytoplasm)
   Genes: PNP1 [YLR209C]

12. purine-nucleoside phosphorylase (Deoxyinosine), EC 2.4.2.1, 2.4.2.4
   Deoxyinosine + Phosphate <-> 2-Deoxy-D-ribose 1-phosphate + Hypoxanthine  (cytoplasm)
   Genes: PNP1 [YLR209C]

13. purine-nucleoside phosphorylase (Deoxyadenosine), EC 2.4.2.1
   Deoxyadenosine + Phosphate <-> 2-Deoxy-D-ribose 1-phosphate + Adenine  (cytoplasm)
   Genes: PNP1 [YLR209C]

14. purine-nucleoside phosphorylase (Deoxyguanosine), EC 2.4.2.1, 2.4.2.4
   Deoxyguanosine + Phosphate <-> 2-Deoxy-D-ribose 1-phosphate + Guanine  (cytoplasm)
   Genes: PNP1 [YLR209C]

15. guanine deaminase, EC 3.5.4.3
   Guanine + H+ + H2O -> Ammonium + Xanthine  (cytoplasm)
   Genes: GUD1 [YDL238C]

16. purine-nucleoside phosphorylase (Xanthosine), EC 2.4.2.-, 2.4.2.1
   Phosphate + Xanthosine <-> alpha-D-Ribose 1-phosphate + Xanthine  (cytoplasm)
   Genes: PNP1 [YLR209C]

17. purine-nucleoside phosphorylase (Adenosine), EC 2.4.2.1
   Adenosine + Phosphate <-> Adenine + alpha-D-Ribose 1-phosphate  (cytoplasm)
   Genes: PNP1 [YLR209C]

18. adenine phosphoribosyltransferase, EC 2.4.2.7, 2.4.2.8
   Adenine + 5-Phospho-alpha-D-ribose 1-diphosphate -> AMP + Diphosphate  (cytoplasm)
   Genes: APT1 [YML022W] or APT2 [YDR441C]

19. purine-nucleoside phosphorylase (Guanosine), EC 2.4.2.1, 2.4.2.15
   Guanosine + Phosphate <-> Guanine + alpha-D-Ribose 1-phosphate  (cytoplasm)
   Genes: PNP1 [YLR209C]

20. guanine phosphoribosyltransferase, EC 2.4.2.22, 2.4.2.7, 2.4.2.8
   Guanine + 5-Phospho-alpha-D-ribose 1-diphosphate -> GMP + Diphosphate  (cytoplasm)
   Genes: HPT1 [YDR399W]

21. 5'-nucleotidase (GMP), EC 3.1.3.5
   GMP + H2O -> Guanosine + Phosphate  (cytoplasm)

22. gnnuc, EC 3.2.2.1, 3.2.2.8
   Guanosine + H2O -> Guanine + D-Ribose  (cytoplasm)
   Genes: URH1 [YDR400W]

23. guanosine kinase, EC 2.7.1.73
   ATP + Guanosine -> ADP + GMP + H+  (cytoplasm)

24. pyrimidine-nucleoside phosphorylase (uracil), EC 2.4.2.2, 2.4.2.3
   Phosphate + Uridine <-> alpha-D-Ribose 1-phosphate + Uracil  (cytoplasm)

25. xanthine phosphoribosyltransferase, EC 2.4.2.22, 2.4.2.8
   5-Phospho-alpha-D-ribose 1-diphosphate + Xanthine -> Diphosphate + Xanthosine 5'-phosphate  (cytoplasm)
   Genes: XPT1 [YJR133W]

26. 5'-nucleotidase (XMP), EC 3.1.3.5
   H2O + Xanthosine 5'-phosphate -> Phosphate + Xanthosine  (cytoplasm)

27. ATP diphosphohydrolase, EC 3.6.1.5
   ATP + 2 H2O -> AMP + 2 H+ + 2 Phosphate  (cytoplasm)
   Genes: YND1 [YER005W]

28. ATP maintenance requirement, EC 3.6.1.15, 3.6.1.3, 3.6.1.5
   ATP + H2O -> ADP + H+ + Phosphate  (cytoplasm)

29. CMP nucleosidase, EC 3.2.2.10
   CMP + H2O -> Cytosine + alpha-D-Ribose 5-phosphate  (cytoplasm)

30. cytidylate kinase (CMP), EC 2.7.4.14, 2.7.4.25
   ATP + CMP <-> ADP + CDP  (cytoplasm)

31. nucleoside-diphosphate kinase (ATP:CDP), EC 2.7.4.6
   ATP + CDP <-> ADP + CTP  (cytoplasm)
   Genes: YNK1 [YKL067W]

32. ribonucleoside-triphosphate reductase (CTP), EC 1.17.4.2
   CTP + Reduced thioredoxin -> dCTP + H2O + Oxidized thioredoxin  (cytoplasm)
   Genes: TRX2 [YGR209C] or TRX1 [YLR043C]

33. dCTP deaminase, EC 3.5.4.13
   dCTP + H+ + H2O -> dUTP + Ammonium  (cytoplasm)
   Genes: DCD1 [YHR144C]

34. nucleoside-diphosphate kinase (ATP:dUDP), EC 2.7.4.6
   ATP + dUDP <-> ADP + dUTP  (cytoplasm)
   Genes: YNK1 [YKL067W]

35. nucleoside-diphosphate kinase (ATP:dCDP), EC 2.7.4.6
   ATP + dCDP <-> ADP + dCTP  (cytoplasm)
   Genes: YNK1 [YKL067W]

36. ribonucleoside-diphosphate reductase (CDP), EC 1.17.4.1
   CDP + Reduced thioredoxin -> dCDP + H2O + Oxidized thioredoxin  (cytoplasm)
   Genes: ((RNR1 [YER070W] and RNR2 [YJL026W]) and TRX1 [YLR043C]) or ((RNR1 [YER070W] and RNR2 [YJL026W]) and TRX2 [YGR209C])

37. cytidylate kinase (dCMP), EC 2.7.4.13, 2.7.4.14, 2.7.4.25
   ATP + dCMP <-> ADP + dCDP  (cytoplasm)

38. deoxyadenylate kinase, EC 2.7.4.11, 2.7.4.13, 2.7.4.3
   ATP + dAMP <-> ADP + dADP  (cytoplasm)

39. nucleoside-diphosphate kinase (ATP:dADP), EC 2.7.4.6
   ATP + dADP <-> ADP + dATP  (cytoplasm)
   Genes: YNK1 [YKL067W]

40. dTMP kinase, EC 2.7.4.12, 2.7.4.13, 2.7.4.9
   ATP + dTMP <-> ADP + dTDP  (cytoplasm)
   Genes: CDC8 [YJR057W]

41. nucleoside-diphosphate kinase (ATP:dTDP), EC 2.7.4.6
   ATP + dTDP <-> ADP + dTTP  (cytoplasm)
   Genes: YNK1 [YKL067W]

42. GTP diphosphohydrolase, EC 3.6.1.5
   GTP + 2 H2O -> GMP + 2 H+ + 2 Phosphate  (cytoplasm)
   Genes: YND1 [YER005W]

43. nucleoside-diphosphatase (ADP), EC 3.1.3, 3.1.3.2, 3.6.1.15
   ADP + H2O -> AMP + H+ + Phosphate  (cytoplasm)
   Genes: YND1 [YER005W]

44. nucleoside-diphosphatase (GDP), EC 3.6.1.42, 3.6.1.5, 3.6.1.6
   GDP + H2O -> GMP + H+ + Phosphate  (cytoplasm)
   Genes: YND1 [YER005W]

45. nucleoside-diphosphatase (GDP), Golgi, EC 3.6.1.42, 3.6.1.5, 3.6.1.6
   GDP + H2O -> GMP + H+ + Phosphate  (Golgi)
   Genes: GDA1 [YEL042W]

46. nucleoside-diphosphatase (UDP), EC 3.1.3.2, 3.6.1.5, 3.6.1.6
   H2O + UDP -> H+ + Phosphate + UMP  (cytoplasm)
   Genes: YND1 [YER005W]

47. 5'-nucleotidase (UMP), EC 3.1.3.5
   H2O + UMP -> Phosphate + Uridine  (cytoplasm)
   Genes: SDT1 [YGL224C]

48. UMP kinase, EC 2.7.4.14, 2.7.4.22, 2.7.4.4
   ATP + UMP <-> ADP + UDP  (cytoplasm)
   Genes: URA6 [YKL024C]

49. nucleoside-diphosphate kinase (ATP:GDP), EC 2.7.4.6
   ATP + GDP <-> ADP + GTP  (cytoplasm)
   Genes: YNK1 [YKL067W]

50. nucleoside-diphosphate kinase (ATP:UDP), EC 2.7.4.6
   ATP + UDP <-> ADP + UTP  (cytoplasm)
   Genes: YNK1 [YKL067W]

51. ribonucleoside-triphosphate reductase (UTP), EC 1.17.4.2
   Reduced thioredoxin + UTP -> dUTP + H2O + Oxidized thioredoxin  (cytoplasm)
   Genes: TRX1 [YLR043C] or TRX2 [YGR209C]

52. UTP diphosphohydrolase, EC 3.6.1.5
   2 H2O + UTP -> 2 H+ + 2 Phosphate + UMP  (cytoplasm)
   Genes: YND1 [YER005W]

53. 5'-nucleotidase (dUMP), EC 3.1.3.5, 3.1.3.89
   dUMP + H2O -> Deoxyuridine + Phosphate  (cytoplasm)

54. 5'-nucleotidase (dCMP), EC 3.1.3.5, 3.1.3.89
   dCMP + H2O -> Deoxycytidine + Phosphate  (cytoplasm)

55. deoxycytidine deaminase, EC 3.5.4.5
   Deoxycytidine + H+ + H2O -> Deoxyuridine + Ammonium  (cytoplasm)
   Genes: CDD1 [YLR245C]

56. 5'-nucleotidase (CMP), EC 3.1.3.5, 3.1.3.91
   CMP + H2O -> Cytidine + Phosphate  (cytoplasm)
   Genes: SDT1 [YGL224C]

57. cytidine kinase (GTP), EC 2.7.1.213, 2.7.1.48
   Cytidine + GTP -> CMP + GDP + H+  (cytoplasm)
   Genes: URK1 [YNR012W]

58. 5'-nucleotidase (dTMP), EC 3.1.3.35, 3.1.3.5, 3.1.3.89
   dTMP + H2O -> Phosphate + Thymidine  (cytoplasm)

59. 5'-nucleotidase (dAMP), EC 3.1.3.5, 3.1.3.89
   dAMP + H2O -> Deoxyadenosine + Phosphate  (cytoplasm)

60. Deoxyadenosine deaminase, EC 3.5.4.4
   Deoxyadenosine + H+ + H2O -> Deoxyinosine + Ammonium  (cytoplasm)
   Genes: AAH1 [YNL141W]

61. 5'-nucleotidase (AMP), EC 3.1.3.5
   AMP + H2O -> Adenosine + Phosphate  (cytoplasm)

62. Adenosine deaminase, EC 3.5.4.4
   Adenosine + H+ + H2O -> Inosine + Ammonium  (cytoplasm)
   Genes: AAH1 [YNL141W]

63. adenosine kinase, EC 2.7.1.20, 2.7.1.74
   Adenosine + ATP -> ADP + AMP + H+  (cytoplasm)
   Genes: ADO1 [YJR105W]

64. adenosine hydrolase, EC 3.2.2.1, 3.2.2.7, 3.2.2.8
   Adenosine + H2O -> Adenine + D-Ribose  (cytoplasm)
   Genes: URH1 [YDR400W]

65. nucleoside-triphosphatase (GTP), EC 3.6.1.15, 3.6.1.5, 3.6.5.1
   GTP + H2O -> GDP + H+ + Phosphate  (cytoplasm)

66. ribonucleoside-diphosphate reductase (ADP), EC 1.17.4.1
   ADP + Reduced thioredoxin -> dADP + H2O + Oxidized thioredoxin  (cytoplasm)
   Genes: ((RNR3 [YIL066C] and RNR2 [YJL026W]) and TRX1 [YLR043C]) or ((RNR3 [YIL066C] and RNR2 [YJL026W]) and TRX2 [YGR209C]) or ((RNR1 [YER070W] and RNR2 [YJL026W]) and TRX1 [YLR043C]) or ((RNR1 [YER070W] and RNR2 [YJL026W]) and TRX2 [YGR209C])

67. ribonucleoside-diphosphate reductase, nuclear, EC 1.17.4.1
   ADP + Reduced thioredoxin -> dADP + H2O + Oxidized thioredoxin  (nucleus)
   Genes: ((RNR4 [YGR180C] and RNR3 [YIL066C]) and TRX1 [YLR043C]) or ((RNR4 [YGR180C] and RNR3 [YIL066C]) and TRX2 [YGR209C]) or ((RNR1 [YER070W] and RNR4 [YGR180C]) and TRX1 [YLR043C]) or ((RNR1 [YER070W] and RNR4 [YGR180C]) and TRX2 [YGR209C])

68. ribonucleoside-diphosphate reductase (GDP), EC 1.17.4.1
   GDP + Reduced thioredoxin -> dGDP + H2O + Oxidized thioredoxin  (cytoplasm)
   Genes: ((RNR1 [YER070W] and RNR2 [YJL026W]) and TRX1 [YLR043C]) or ((RNR1 [YER070W] and RNR2 [YJL026W]) and TRX2 [YGR209C])

69. nucleoside-diphosphatase (dGDP), EC 3.1.3.5, 3.6.1.6
   dGDP + H2O -> dGMP + H+ + Phosphate  (cytoplasm)

70. 5'-nucleotidase (dGMP), EC 3.1.3.5, 3.1.3.89
   dGMP + H2O -> Deoxyguanosine + Phosphate  (cytoplasm)

71. nucleoside-diphosphate kinase (ATP:dGDP), EC 2.7.4.6
   ATP + dGDP <-> ADP + dGTP  (cytoplasm)
   Genes: YNK1 [YKL067W]

72. nucleoside-triphosphatase (dGTP), EC 3.6.1, 3.6.1.15
   dGTP + H2O -> dGDP + H+ + Phosphate  (cytoplasm)

73. ribonucleoside-diphosphate reductase (GDP), nuclear, EC 1.17.4.1
   GDP + Reduced thioredoxin -> dGDP + H2O + Oxidized thioredoxin  (nucleus)
   Genes: ((RNR1 [YER070W] and RNR4 [YGR180C]) and TRX1 [YLR043C]) or ((RNR1 [YER070W] and RNR4 [YGR180C]) and TRX2 [YGR209C])

74. ribonucleoside-diphosphate reductase (CDP), nuclear, EC 1.17.4.1
   CDP + Reduced thioredoxin -> dCDP + H2O + Oxidized thioredoxin  (nucleus)
   Genes: ((RNR1 [YER070W] and RNR4 [YGR180C]) and TRX1 [YLR043C]) or ((RNR1 [YER070W] and RNR4 [YGR180C]) and TRX2 [YGR209C])

75. ribonucleoside-diphosphate reductase (UDP), EC 1.17.4.1
   Reduced thioredoxin + UDP -> dUDP + H2O + Oxidized thioredoxin  (cytoplasm)
   Genes: ((RNR1 [YER070W] and RNR2 [YJL026W]) and TRX1 [YLR043C]) or ((RNR1 [YER070W] and RNR2 [YJL026W]) and TRX2 [YGR209C])

76. uridylate kinase (dUMP), EC 2.7.4.13, 2.7.4.4, 2.7.4.9
   ATP + dUMP <-> ADP + dUDP  (cytoplasm)
   Genes: URA6 [YKL024C]

77. ribonucleoside-diphosphate reductase (UDP), nuclear, EC 1.17.4.1
   Reduced thioredoxin + UDP -> dUDP + H2O + Oxidized thioredoxin  (nucleus)
   Genes: ((RNR1 [YER070W] and RNR4 [YGR180C]) and TRX1 [YLR043C]) or ((RNR1 [YER070W] and RNR4 [YGR180C]) and TRX2 [YGR209C])

78. uridylate kinase (dUMP), nuclear, EC 2.7.4.13, 2.7.4.4, 2.7.4.9
   ATP + dUMP <-> ADP + dUDP  (nucleus)
   Genes: URA6 [YKL024C]

79. ribonucleoside-triphosphate reductase (ATP), EC 1.17.4.2
   ATP + Reduced thioredoxin -> dATP + H2O + Oxidized thioredoxin  (cytoplasm)
   Genes: TRX1 [YLR043C] or TRX2 [YGR209C]

80. ribonucleoside-triphosphate reductase (GTP), EC 1.17.4.2
   GTP + Reduced thioredoxin -> dGTP + H2O + Oxidized thioredoxin  (cytoplasm)
   Genes: TRX1 [YLR043C] or TRX2 [YGR209C]

81. UMP kinase, nuclear, EC 2.7.4.14, 2.7.4.22, 2.7.4.4
   ATP + UMP <-> ADP + UDP  (nucleus)
   Genes: URA6 [YKL024C]

82. adentylate kinase (ITP)
   AMP + ITP <-> ADP + IDP  (cytoplasm)
   Genes: ADK1 [YDR226W]

83. nucleoside-diphosphate kinase (ATP:IDP), EC 2.7.4.6
   ATP + IDP <-> ADP + ITP  (cytoplasm)
   Genes: YNK1 [YKL067W]

Genes: AAH1, ADK1, ADK2, ADO1, URH1, APT1, APT2, AMD1, YBR284W, YJL070C, YND1, URK1, DCD1, CDD1, CDC8, GUD1, HPT1, GDA1, YNK1, ISN1, SDT1, PNP1, RNR3, RNR2, TRX1, TRX2, RNR1, RNR4, URA6, XPT1

Subsystem: Nucleotide Salvage Pathway